glyphosate degradation III in an organism or community that the file does not name
Subsystem of SRR22360839_bin.3 (ParkinsonLab/Chicken_microbiome), a genome-scale metabolic model of an organism or community that the file does not name. It holds 4 reactions and 2 genes.

reaction | equation | compartment | EC | gene rule | PMID
rxn00001_c0: diphosphate phosphohydrolase | H2O + PPi => 2 Phosphate + H+ | cytosol | 3.6.1.1 | k141_14681_1220_474 | -
rxn00106_c0: Triphosphate phosphohydrolase | H2O + Triphosphate => PPi + Phosphate + H+ | cytosol | 3.6.1.1 | k141_14681_1220_474 | -
rxn00139_c0: AMP:diphosphate phospho-D-ribosyltransferase | PRPP + Adenine => PPi + H+ + AMP | cytosol | 2.4.2.8 | k141_5985_1378_848 | -
rxn00915_c0: GMP:diphosphate 5-phospho-alpha-D-ribosyltransferase | PRPP + Guanine => PPi + H+ + GMP | cytosol | 2.4.2.8 | k141_5985_1378_848 | -

Genes: k141_14681_1220_474, k141_5985_1378_848